AGORA 1.03 Providencia rustigianii DSM 4541: Biotin metabolism
Organism: Providencia rustigianii DSM 4541
17 reactions and 20 genes.

reaction | equation | compartment | EC | gene rule | PMID
8-amino-7-oxononanoate synthase | L-alanine + proton + Pimeloyl-CoA <=> 8-Amino-7-oxononanoate + carbon dioxide + Coenzyme A | cytosol | 2.3.1.47 | 500637.6.peg.2711 or 500637.6.peg.4523 | -
adenosylmethionine-8-amino-7-oxononanoate transaminase | 8-Amino-7-oxononanoate + S-Adenosyl-L-methionine <=> S-Adenosyl-4-methylthio-2-oxobutanoate + 7,8-Diaminononanoate | cytosol | 2.6.1.62 | 500637.6.peg.2709 or 500637.6.peg.4525 | -
dethiobiotin synthase | ATP + carbon dioxide + 7,8-Diaminononanoate => ADP + Dethiobiotin + 3 proton + hydrogenphosphate | cytosol | 6.3.3.3 | 500637.6.peg.2713 or 500637.6.peg.3216 or 500637.6.peg.3731 or 500637.6.peg.4521 | -
Biotin synthase | S-Adenosyl-L-methionine + Dethiobiotin + Sulfur => Biotin + 5-Deoxyadenosine + proton + L-methionine | cytosol | 2.8.1.6 | 500637.6.peg.2710 or 500637.6.peg.4524 | -
8-amino-7-oxononanoate synthase (pimeloyl-ACP) | L-alanine + proton + Pimeloyl-ACP <=> 8-Amino-7-oxononanoate + acyl carrier protein + carbon dioxide | cytosol | 2.3.1.47 | 500637.6.peg.2711 or 500637.6.peg.4523 | -
biotin-[acetyl-CoA-carboxylase] ligase, irreversible | Biotinyl-5-AMP + Diphosphate => ATP + Biotin + proton | cytosol | - | 500637.6.peg.1444 or 500637.6.peg.7131 | -
biotin-carboxyl-carrier-protein:carbon-dioxide ligase (ADP-forming) | Holocarboxylase (biotin covalent bound to Lys residue of apoC) + ATP + Bicarbonate => ADP + Carboxybiotin-carboxyl-carrier protein + proton + hydrogenphosphate | cytosol | - | (500637.6.peg.1444 and 500637.6.peg.5476 and 500637.6.peg.5477) or (500637.6.peg.1444 and 500637.6.peg.879 and 500637.6.peg.880) or (500637.6.peg.5476 and 500637.6.peg.5477 and 500637.6.peg.7131) or (500637.6.peg.7131 and 500637.6.peg.879 and 500637.6.peg.880) | -
Malonyl-CoA methyltransferase BioC | S-Adenosyl-L-methionine + Malonyl-CoA => S-Adenosyl-L-homocysteine + Malonyl-CoA methyl ester | cytosol | - | - | -
Malonyl-CoA condensation catalyzed by FabH | proton + Malonyl-[acyl-carrier protein] + Malonyl-CoA methyl ester => 3-ketoglutaryl-ACP methyl ester + carbon dioxide + Coenzyme A | cytosol | - | 500637.6.peg.2712 or 500637.6.peg.4522 | -
3-ketoacyl-ACP-reductase (FabG) | 3-ketoglutaryl-ACP methyl ester + proton + Nicotinamide adenine dinucleotide phosphate - reduced => 3-hydroxyglutaryl-ACP methyl ester + Nicotinamide adenine dinucleotide phosphate | cytosol | - | 500637.6.peg.2712 or 500637.6.peg.4522 | -
3-hydroxyacyl-ACP-dehydratase (FabZ) | 3-hydroxyglutaryl-ACP methyl ester => Enoylglutaryl-ACP methyl ester + Water | cytosol | - | 500637.6.peg.2712 or 500637.6.peg.4522 | -
Enoyl-ACP-reductase (FabI) | Enoylglutaryl-ACP methyl ester + proton + Nicotinamide adenine dinucleotide phosphate - reduced => Glutaryl-ACP methyl ester + Nicotinamide adenine dinucleotide phosphate | cytosol | - | 500637.6.peg.2712 or 500637.6.peg.4522 | -
Glutaryl-ACP condensation catalyzed by FabB or FabF | Glutaryl-ACP methyl ester + proton + Malonyl-[acyl-carrier protein] => 3-ketopimeloyl-ACP methyl ester + acyl carrier protein + carbon dioxide | cytosol | - | 500637.6.peg.2712 or 500637.6.peg.4522 | -
3-ketoacyl-ACP-reductase (FabG) | 3-ketopimeloyl-ACP methyl ester + proton + Nicotinamide adenine dinucleotide phosphate - reduced => 3-hydroxypimeloyl-ACP methyl ester + Nicotinamide adenine dinucleotide phosphate | cytosol | - | 500637.6.peg.2712 or 500637.6.peg.4522 | -
3-hydroxyacyl-ACP-dehydratase (FabZ) | 3-hydroxypimeloyl-ACP methyl ester => Enoylpimeloyl-ACP methyl ester + Water | cytosol | - | 500637.6.peg.2712 or 500637.6.peg.4522 | -
Enoyl-ACP-reductase (FabI) | Enoylpimeloyl-ACP methyl ester + proton + Nicotinamide adenine dinucleotide phosphate - reduced => Nicotinamide adenine dinucleotide phosphate + Pimeloyl-ACP methyl ester | cytosol | - | 500637.6.peg.2712 or 500637.6.peg.4522 | -
Cleavage of ester from pimeloyl-ACP methyl ester (BioH) | Water + Pimeloyl-ACP methyl ester => proton + methanol + Pimeloyl-ACP | cytosol | - | 500637.6.peg.1270 or 500637.6.peg.5088 | -